Folate Metabolism in Mus musculus
Subsystem of all_models_refined (auz107/DS_Lab), a genome-scale metabolic model of Mus musculus. It holds 50 reactions and 13 genes.

reaction | equation | compartment | EC | gene rule | PMID
Folate reductase | Folate + NADPH → 7,8-Dihydrofolate + NADP+ | cytosol | 1.5.1.3 | Dhfr | -
Dihydrofolate reductase | 7,8-Dihydrofolate + H+ + NADPH ⇌ NADP+ + 5,6,7,8-Tetrahydrofolate | cytosol | 1.5.1.3 | Dhfr | -
Folylpolyglutamate synthetase | 4 ATP C10H12N5O13P3 + 4 L-Glutamate + 5,6,7,8-Tetrahydrofolate → Pentaglutamyl folate (THF) + 4 ADP C10H12N5O10P2 + 4 H+ + 4 Phosphate | cytosol | - | Fpgs | -
Folylpolyglutamate synthetase | Pentaglutamyl folate (THF) + ATP C10H12N5O13P3 + L-Glutamate → Hexaglutamyl folate (THF) + ADP C10H12N5O10P2 + H+ + Phosphate | cytosol | - | Fpgs | -
Folylpolyglutamate synthetase | Hexaglutamyl folate (THF) + ATP C10H12N5O13P3 + L-Glutamate → Heptaglutamyl folate (THF) + ADP C10H12N5O10P2 + H+ + Phosphate | cytosol | - | Fpgs | -
FTHFL | ATP C10H12N5O13P3 + Formate + 5,6,7,8-Tetrahydrofolate → 10-Formyltetrahydrofolate + ADP C10H12N5O10P2 + Phosphate | cytosol | - | (Mthfd1) or (286297) | -
Folylpolyglutamate synthetase (10fthf) | 10-Formyltetrahydrofolate + 4 ATP C10H12N5O13P3 + 4 L-Glutamate → 10-formyltetrahydrofolate-[Glu](5) + 4 ADP C10H12N5O10P2 + 4 H+ + 4 Phosphate | cytosol | - | Fpgs | -
Folylpolyglutamate synthetase (10fthf) | 10-formyltetrahydrofolate-[Glu](5) + ATP C10H12N5O13P3 + L-Glutamate → 10-formyltetrahydrofolate-[Glu](6) + ADP C10H12N5O10P2 + H+ + Phosphate | cytosol | - | Fpgs | -
Folylpolyglutamate synthetase (10fthf) | 10-formyltetrahydrofolate-[Glu](6) + ATP C10H12N5O13P3 + L-Glutamate → 10-formyltetrahydrofolate-[Glu](7) + ADP C10H12N5O10P2 + H+ + Phosphate | cytosol | - | Fpgs | -
10-formyltetrahydrofolate:NADP+ oxidoreductase | 10-Formyltetrahydrofolate + H2O + NADP+ → CO2 + H+ + NADPH + 5,6,7,8-Tetrahydrofolate | cytosol | 1.5.1.6 | Aldh1l1 | -
Methenyltetrahydrofolate cyclohydrolase | H2O + 5,10-Methenyltetrahydrofolate ⇌ 10-Formyltetrahydrofolate + H+ | cytosol | 1.5.1.15, 3.5.4.9 | (Mthfd1) or (285216) or (80068) | -
Folylpolyglutamate synthetase (DHF) | 4 ATP C10H12N5O13P3 + 7,8-Dihydrofolate + 4 L-Glutamate → Pentaglutamyl folate (DHF) + 4 ADP C10H12N5O10P2 + 4 H+ + 4 Phosphate | cytosol | - | Fpgs | -
Folylpolyglutamate  synthetase (DHF) | Pentaglutamyl folate (DHF) + ATP C10H12N5O13P3 + L-Glutamate → Haxglutamyl folate (DHF) + ADP C10H12N5O10P2 + H+ + Phosphate | cytosol | - | Fpgs | -
Folylpolyglutamate synthetase (DHF) | Haxglutamyl folate (DHF) + ATP C10H12N5O13P3 + L-Glutamate → Heptaglutamyl folate (DHF) + ADP C10H12N5O10P2 + H+ + Phosphate | cytosol | - | Fpgs | -
Folylpolyglutamate synthetase (DHF), mitochondrial | 4 ATP C10H12N5O13P3 + 7,8-Dihydrofolate + 4 L-Glutamate → Pentaglutamyl folate (DHF) + 4 ADP C10H12N5O10P2 + 4 H+ + 4 Phosphate | mitochondrion | - | Fpgs | -
Folylpolyglutamate  synthetase (DHF), mitochondrial | Pentaglutamyl folate (DHF) + ATP C10H12N5O13P3 + L-Glutamate → Haxglutamyl folate (DHF) + ADP C10H12N5O10P2 + H+ + Phosphate | mitochondrion | - | Fpgs | -
Folylpolyglutamate synthetase (DHF), mitochondrial | Haxglutamyl folate (DHF) + ATP C10H12N5O13P3 + L-Glutamate → Heptaglutamyl folate (DHF) + ADP C10H12N5O10P2 + H+ + Phosphate | mitochondrion | - | Fpgs | -
Folylpolyglutamate synthetase, mitochondrial | 4 ATP C10H12N5O13P3 + 4 L-Glutamate + 5,6,7,8-Tetrahydrofolate → Pentaglutamyl folate (THF) + 4 ADP C10H12N5O10P2 + 4 H+ + 4 Phosphate | mitochondrion | - | Fpgs | -
Folylpolyglutamate synthetase, mitochondrial | Pentaglutamyl folate (THF) + ATP C10H12N5O13P3 + L-Glutamate → Hexaglutamyl folate (THF) + ADP C10H12N5O10P2 + H+ + Phosphate | mitochondrion | - | Fpgs | -
Folylpolyglutamate synthetase, mitochondrial | Hexaglutamyl folate (THF) + ATP C10H12N5O13P3 + L-Glutamate → Heptaglutamyl folate (THF) + ADP C10H12N5O10P2 + H+ + Phosphate | mitochondrion | - | Fpgs | -
Formimidoyltransferase cyclodeaminase reversible | 5-Formiminotetrahydrofolate + 2 H+ → 5,10-Methenyltetrahydrofolate + Ammonium | cytosol | 4.3.1.4 | (Ftcd) or (Ftcd) | -
Methylenetetrahydrofolate dehydrogenase (NADP) | 5,10-Methylenetetrahydrofolate + NADP+ ⇌ 5,10-Methenyltetrahydrofolate + NADPH | cytosol | 1.5.1.5 | Mthfd1 | -
MTHFD2 | 5,10-Methylenetetrahydrofolate + NAD+ ⇌ 5,10-Methenyltetrahydrofolate + NADH | cytosol | 1.5.1.15 | (285216) or (80068) | -
5 formethyltetrahydrofolate cyclo ligase | 5-Formyltetrahydrofolate + ATP C10H12N5O13P3 → ADP C10H12N5O10P2 + 5,10-Methenyltetrahydrofolate + Phosphate | cytosol | 6.3.3.2 | Mthfs | -
FTHFLm | ATP C10H12N5O13P3 + Formate + 5,6,7,8-Tetrahydrofolate → 10-Formyltetrahydrofolate + ADP C10H12N5O10P2 + Phosphate | mitochondrion | - | Mthfd1l | -
Folylpolyglutamate synthetase (10fthf), mitochondrial | 10-Formyltetrahydrofolate + 4 ATP C10H12N5O13P3 + 4 L-Glutamate → 10-formyltetrahydrofolate-[Glu](5) + 4 ADP C10H12N5O10P2 + 4 H+ + 4 Phosphate | mitochondrion | - | Fpgs | -
Folylpolyglutamate synthetase (10fthf), mitochondrial | 10-formyltetrahydrofolate-[Glu](5) + ATP C10H12N5O13P3 + L-Glutamate → 10-formyltetrahydrofolate-[Glu](6) + ADP C10H12N5O10P2 + H+ + Phosphate | mitochondrion | - | Fpgs | -
Folylpolyglutamate synthetase (10fthf), mitochondrial | 10-formyltetrahydrofolate-[Glu](6) + ATP C10H12N5O13P3 + L-Glutamate → 10-formyltetrahydrofolate-[Glu](7) + ADP C10H12N5O10P2 + H+ + Phosphate | mitochondrion | - | Fpgs | -
Methenyltetrahydrifikate cyclohydrolase  mitochondrial | H2O + 5,10-Methenyltetrahydrofolate ⇌ 10-Formyltetrahydrofolate + H+ | mitochondrion | 1.5.1.15, 3.5.4.9 | (Mthfd1l) or (Mthfd2) | -
GGH__10FTHF7GLUe | 10-formyltetrahydrofolate-[Glu](7) + H2O → 10-formyltetrahydrofolate-[Glu](6) + L-Glutamate | extracellular space | - | Ggh | -
GGH__10FTHF6GLUe | 10-formyltetrahydrofolate-[Glu](6) + H2O → 10-formyltetrahydrofolate-[Glu](5) + L-Glutamate | extracellular space | - | Ggh | -
GGH__10FTHF5GLUe | 10-formyltetrahydrofolate-[Glu](5) + 4 H2O → 10-Formyltetrahydrofolate + 4 L-Glutamate | extracellular space | - | Ggh | -
GGH__10FTHF7GLUl | 10-formyltetrahydrofolate-[Glu](7) + H2O → 10-formyltetrahydrofolate-[Glu](6) + L-Glutamate | lysosome | - | Ggh | -
GGH__10FTHF6GLUl | 10-formyltetrahydrofolate-[Glu](6) + H2O → 10-formyltetrahydrofolate-[Glu](5) + L-Glutamate | lysosome | - | Ggh | -
GGH__10FTHF5GLUl | 10-formyltetrahydrofolate-[Glu](5) + 4 H2O → 10-Formyltetrahydrofolate + 4 L-Glutamate | lysosome | - | Ggh | -
GGH__7DHFe | Heptaglutamyl folate (DHF) + H2O → Haxglutamyl folate (DHF) + L-Glutamate | extracellular space | - | Ggh | -
GGH__6DHFe | Haxglutamyl folate (DHF) + H2O → Pentaglutamyl folate (DHF) + L-Glutamate | extracellular space | - | Ggh | -
GGH__5DHFe | Pentaglutamyl folate (DHF) + 4 H2O → 7,8-Dihydrofolate + 4 L-Glutamate | extracellular space | - | Ggh | -
GGH__7DHFl | Heptaglutamyl folate (DHF) + H2O → Haxglutamyl folate (DHF) + L-Glutamate | lysosome | - | Ggh | -
GGH__6DHFl | Haxglutamyl folate (DHF) + H2O → Pentaglutamyl folate (DHF) + L-Glutamate | lysosome | - | Ggh | -
GGH__5DHFl | Pentaglutamyl folate (DHF) + 4 H2O → 7,8-Dihydrofolate + 4 L-Glutamate | lysosome | - | Ggh | -
GGH__7THFe | Heptaglutamyl folate (THF) + H2O → Hexaglutamyl folate (THF) + L-Glutamate | extracellular space | - | Ggh | -
GGH__6THFe | Hexaglutamyl folate (THF) + H2O → Pentaglutamyl folate (THF) + L-Glutamate | extracellular space | - | Ggh | -
GGH__5THFe | Pentaglutamyl folate (THF) + 4 H2O → 4 L-Glutamate + 5,6,7,8-Tetrahydrofolate | extracellular space | - | Ggh | -
GGH__7THFl | Heptaglutamyl folate (THF) + H2O → Hexaglutamyl folate (THF) + L-Glutamate | lysosome | - | Ggh | -
GGH__6THFl | Hexaglutamyl folate (THF) + H2O → Pentaglutamyl folate (THF) + L-Glutamate | lysosome | - | Ggh | -
GGH__5THFl | Pentaglutamyl folate (THF) + 4 H2O → 4 L-Glutamate + 5,6,7,8-Tetrahydrofolate | lysosome | - | Ggh | -
Methylenetetrahydrofolate dehydrogenase (NAD), mitochondrial | 5,10-Methylenetetrahydrofolate + NAD+ ⇌ 5,10-Methenyltetrahydrofolate + NADH | mitochondrion | 1.5.1.15 | Mthfd2 | -
Methylenetetrahydrofolate dehydrogenase  NADP   mitochondrial | 5,10-Methylenetetrahydrofolate + NADP+ ⇌ 5,10-Methenyltetrahydrofolate + NADPH | mitochondrion | 1.5.1.5 | (Mthfd1l) or (Mthfd2) | -
5 10 methylenetetrahydrofolatereductase  NADPH | 2 H+ + 5,10-Methylenetetrahydrofolate + NADPH → 5-Methyltetrahydrofolate + NADP+ | cytosol | 1.5.1.20 | Mthfr | -

Genes: Dhfr, Fpgs, Ftcd, Mthfs, Aldh1l1, Mthfd1, 286297, Mthfd1l, Ggh, 285216, 80068, Mthfd2, Mthfr